Histidine metabolism in Shewanella baltica
Subsystem of Shewanella_baltica_S14_bc11__testmultiplegenomes_RAST_fbamodel_SEED_model (TheMEMOLab/SalmonMicrobialGenomeAtlas_SMGA), a genome-scale metabolic model of Shewanella baltica. It holds 15 reactions and 14 genes.
The model file names no subsystems; reactions are grouped by the subsystem or pathway that their identifiers have in BiGG, VMH, KEGG or MetaCyc, so a group may be only a fragment of its pathway.

1. 5-Amino-2-oxopentanoate:2-oxoglutarate aminotransferase, EC 2.6.1.9
   2-Oxoglutarate + L-histidinol-phosphate <=> L-Glutamate + imidazole acetol-phosphate  (cytosol_0)
   Genes: Shewanella_baltica_S14_bc11__testmultiplegenomes.RAST.CDS.2472

2. N-Formimino-L-glutamate formiminohydrolase, EC 3.5.3.8
   L-Glutamate + Formamide => H2O + N-Formimino-L-glutamate  (cytosol_0)
   Genes: Shewanella_baltica_S14_bc11__testmultiplegenomes.RAST.CDS.4146

3. 1 5 phospho D ribosyl ATP diphosphate phospho alpha D ribosyl transferase, EC 2.4.2.17
   ATP + PRPP => PPi + H+ + Phosphoribosyl-ATP  (cytosol_0)
   Genes: Shewanella_baltica_S14_bc11__testmultiplegenomes.RAST.CDS.2470

4. Phosphoribosyl-ATP pyrophosphohydrolase, EC 3.6.1.31
   H2O + Phosphoribosyl-ATP => PPi + 2 H+ + Phosphoribosyl-AMP  (cytosol_0)
   Genes: Shewanella_baltica_S14_bc11__testmultiplegenomes.RAST.CDS.2477

5. 1-(5-phospho-D-ribosyl)-AMP 1,6-hydrolase, EC 3.5.4.19
   H2O + Phosphoribosyl-AMP <=> phosphoribosylformiminoaicar-phosphate  (cytosol_0)
   Genes: Shewanella_baltica_S14_bc11__testmultiplegenomes.RAST.CDS.2477

6. N 5 Phospho D ribosylformimino 5 amino 1 5 phospho D ribosyl 4 imidazolecarboxamide ketol isomerase, EC 5.3.1.16
   H+ + phosphoribosylformiminoaicar-phosphate <=> phosphoribulosylformimino-AICAR-phosphate  (cytosol_0)
   Genes: Shewanella_baltica_S14_bc11__testmultiplegenomes.RAST.CDS.2475

7. Imidazole-glycerol-3-phosphate synthase, EC 2.4.2.-, 4.1.3.-, 4.3.2.10
   L-Glutamine + phosphoribulosylformimino-AICAR-phosphate => L-Glutamate + 2 H+ + D-erythro-imidazol-glycerol-phosphate + AICAR  (cytosol_0)
   Genes: Shewanella_baltica_S14_bc11__testmultiplegenomes.RAST.CDS.2474 or Shewanella_baltica_S14_bc11__testmultiplegenomes.RAST.CDS.2476

8. D-erythro-1-(Imidazol-4-yl)glycerol 3-phosphate hydro-lyase, EC 4.2.1.19
   D-erythro-imidazol-glycerol-phosphate => H2O + imidazole acetol-phosphate  (cytosol_0)
   Genes: Shewanella_baltica_S14_bc11__testmultiplegenomes.RAST.CDS.2473

9. L-Histidinol-phosphate phosphohydrolase, EC 3.1.3.15
   H2O + L-histidinol-phosphate => Phosphate + L-Histidinol  (cytosol_0)
   Genes: Shewanella_baltica_S14_bc11__testmultiplegenomes.RAST.CDS.2473

10. L-Histidinol:NAD+ oxidoreductase, EC 1.1.1.23
   NAD + L-Histidinol <=> NADH + H+ + L-Histidinal  (cytosol_0)
   Genes: Shewanella_baltica_S14_bc11__testmultiplegenomes.RAST.CDS.2471

11. L-Histidinal:NAD+ oxidoreductase, EC 1.1.1.23
   H2O + NAD + L-Histidinal => NADH + 2 H+ + L-Histidine  (cytosol_0)
   Genes: Shewanella_baltica_S14_bc11__testmultiplegenomes.RAST.CDS.2471

12. L histidine ammonia lyase urocanate forming, EC 4.3.1.3
   L-Histidine => NH3 + Urocanate  (cytosol_0)
   Genes: Shewanella_baltica_S14_bc11__testmultiplegenomes.RAST.CDS.109

13. 4,5-Dihydro-4-oxo-5-imidazolepropanoate hydro-lyase, EC 4.2.1.49
   H+ + 4-Imidazolone-5-propanoate <=> H2O + Urocanate  (cytosol_0)
   Genes: Shewanella_baltica_S14_bc11__testmultiplegenomes.RAST.CDS.108

14. 4-imidazolone-5-propanoate amidohydrolase, EC 3.5.2.7
   H2O + H+ + 4-Imidazolone-5-propanoate => N-Formimino-L-glutamate  (cytosol_0)
   Genes: Shewanella_baltica_S14_bc11__testmultiplegenomes.RAST.CDS.106

15. Imidazole acetaldehyde:NAD+ oxidoreductase, EC 1.2.1.3
   H2O + NAD + Imidazole acetaldehyde => NADH + 2 H+ + 4-Imidazoleacetate  (cytosol_0)
   Genes: Shewanella_baltica_S14_bc11__testmultiplegenomes.RAST.CDS.4341 or Shewanella_baltica_S14_bc11__testmultiplegenomes.RAST.CDS.3556